superpathway of allantoin degradation in yeast in an organism or community that the file does not name
Subsystem of metacyc_16_0_correct_with_REVERSE (sthiele/pyasp), a genome-scale metabolic model of an organism or community that the file does not name. It holds 5 reactions.
The model file names no subsystems; reactions are grouped by the subsystem or pathway that their identifiers have in BiGG, VMH, KEGG or MetaCyc, so a group may be only a fragment of its pathway.

1. (S)(+)-Allantoin amidohydrolase (ALLANTOINASE-RXN)
   S-allantoin: C4H6N4O3 + H2O: H2O -> H+: H + allantoate: C4H7N4O4  (CCO-CYTOSOL)

2. Allantoate amidinohydrolase (ALLANTOICASE-RXN)
   H2O: H2O + allantoate: C4H7N4O4 -> S-(-)-ureidoglycolate: C3H5N2O4 + urea: CH4N2O  (CCO-CYTOSOL)

3. (-)-Ureidoglycolate urea-lyase (UREIDOGLYCOLATE-LYASE-RXN)
   S-(-)-ureidoglycolate: C3H5N2O4 -> urea: CH4N2O + glyoxylate: C2HO3  (CCO-CYTOSOL)

4. Urea carboxylase (UREA-CARBOXYLASE-RXN)
   ATP: C10H12N5O13P3 + urea: CH4N2O + CO2: CO2 + H2O: H2O -> 2 H+: H + ADP: C10H12N5O10P2 + phosphate: HO4P + urea-1-carboxylate: C2H3N2O3  (CCO-CYTOSOL)

5. Urea-1-carboxylate amidohydrolase (ALLOPHANATE-HYDROLASE-RXN)
   H+: H + H2O: H2O + urea-1-carboxylate: C2H3N2O3 -> 2 ammonia: H3N + 2 CO2: CO2  (CCO-CYTOSOL)